One subsystem of reduced_model_S1 (LewisLabUCSD/iCHO3K), a genome-scale metabolic model of an organism or community that the file does not name: 68 reactions and 28 genes.

1. Transport of 3-Hydroxy-Adipate, Peroxisomal
   3-Hydroxy-Adipate [peroxisome] => 3-Hydroxy-Adipate [cytosol]

2. acetoacetate intracellular transport unknown mechanism
   acetoacetate [cytosol] <=> acetoacetate [peroxisome]

3. acetaldehyde peroxisomal diffusion
   acetaldehyde [peroxisome] <=> acetaldehyde [cytosol]

4. intracellular transport (peroxisome)
   Dihydroxyacetone phosphate acyl ester [cytosol] <=> Dihydroxyacetone phosphate acyl ester [peroxisome]

5. ADP transporter, peroxisomal
   adp c10h12n5o10p2 [cytosol] <=> adp c10h12n5o10p2 [peroxisome]
   Genes: Slc25a17

6. AKG transporter, peroxisome
   2-oxoglutarate [cytosol] <=> 2-oxoglutarate [peroxisome]

7. Active transport
   2-oxoglutarate [cytosol] + isocitrate [peroxisome] <=> isocitrate [cytosol] + 2-oxoglutarate [peroxisome]

8. Oxoglutarate/isocitrate carrier, mitochondrial
   2-oxoglutarate [cytosol] + isocitrate [mitochondrion] <=> 2-oxoglutarate [mitochondrion] + isocitrate [cytosol]
   Genes: Slc25a1

9. AMP transporter, peroxisome
   amp c10h12n5o7p [cytosol] <=> amp c10h12n5o7p [peroxisome]
   Genes: Slc25a17

10. fatty acid intracellular transport
   atp c10h12n5o13p3 [cytosol] + h2o [cytosol] + arachidyl coenzyme a [cytosol] => H+ [cytosol] + phosphate [cytosol] + adp c10h12n5o10p2 [cytosol] + arachidyl coenzyme a [peroxisome]
   Genes: Slc27a1 or Slc27a4 or Cd36

11. D-aspartate transport, peroxisomal
   d-aspartate(1-) [peroxisome] <=> d-aspartate(1-) [cytosol]

12. coenzyme A transport, peroxisomal
   CoA [cytosol] <=> CoA [peroxisome]
   Genes: Slc25a17

13. fatty acid intracellular transport
   atp c10h12n5o13p3 [cytosol] + h2o [cytosol] + dihomo-gamma-linolenyl coenzyme a [cytosol] <=> H+ [cytosol] + phosphate [cytosol] + adp c10h12n5o10p2 [cytosol] + dihomo-gamma-linolenyl coenzyme a [peroxisome]

14. EDRxns038
   (5z,9e,14z)-(8xi,11r,12s)-11,12-epoxy-8-hydroxyicosa-5,9,14-trienoate [peroxisome] <=> (5z,9e,14z)-(8xi,11r,12s)-11,12-epoxy-8-hydroxyicosa-5,9,14-trienoate [extracellular space]
   Genes: Slc27a1

15. fatty acid intracellular transport
   atp c10h12n5o13p3 [cytosol] + h2o [cytosol] + eicosatetranoyl coenzyme a [cytosol] => H+ [cytosol] + phosphate [cytosol] + adp c10h12n5o10p2 [cytosol] + eicosatetranoyl-coa; (8z,11z,14z,17z)-eicosatetraenoyl-coa [peroxisome]
   Genes: Abcd1 and Abcd2

16. ethanol reversible peroxisomal transport
   ethanol [cytosol] <=> ethanol [peroxisome]

17. FADH2 transporter, peroxisomal
   FADH2 [cytosol] <=> FADH2 [peroxisome]

18. FAD transporter, peroxisomal
   FAD [cytosol] <=> FAD [peroxisome]
   Genes: Slc25a17

19. formyl coa transport
   formyl-coa(4-) [peroxisome] <=> formyl-coa(4-) [cytosol]

20. lipid, flip-flop intracellular transport
   farnesyl diphosphate [peroxisome] <=> farnesyl diphosphate [endoplasmic reticulum]

21. Glycerol phopshate free diffusion
   glycerol 3-phosphate [peroxisome] <=> glycerol 3-phosphate [cytosol]

22. hydrogen peroxide peroxisomal transport via diffusion
   hydrogen peroxide [cytosol] <=> hydrogen peroxide [peroxisome]

23. fatty acid intracellular transport
   hexacosanoyl coa n c260coa c47h82n7o17p3s [cytosol] <=> hexacosanoyl coa n c260coa c47h82n7o17p3s [peroxisome]

24. 7Alpha-Hydroxycholest-4-En-3-One 12Alpha-Hydroxylase
   (25r)-3alpha,7alpha,12alpha-trihydroxy-5beta-cholestan-26-oyl coenzyme a [cytosol] <=> 3alpha,7alpha,12alpha-trihydroxy-5beta-cholestanoyl-coa [peroxisome]
   Genes: LOC100770995

25. HMR_3017
   atp c10h12n5o13p3 [cytosol] + h2o [cytosol] + 13z-eicosenoyl coenzyme a [cytosol] => H+ [cytosol] + phosphate [cytosol] + adp c10h12n5o10p2 [cytosol] + 13z-eicosenoyl coenzyme a [peroxisome]
   Genes: Idh3g or Pdzd4 or Abcd1 or Slc6a8 or Pnck or Dusp9 or Ssr4 or Srpk3 or Bcap31 or Plxnb3 or L1cam

26. HMR 3023
   17z-hexacosenoyl coenzyme a [cytosol] => 17z-hexacosenoyl coenzyme a [peroxisome]
   Genes: Abcd1

27. hypoxanthine diffusion in peroxisome
   hypoxanthine [cytosol] => hypoxanthine [peroxisome]

28. Transport reaction for malate
   (s)-malate(2-) [peroxisome] <=> (s)-malate(2-) [cytosol]

29. NADH transporter, peroxisome
   NADH [cytosol] <=> NADH [peroxisome]
   Genes: Slc25a17

30. transport of NAD into peroxisome
   NAD+ [peroxisome] <=> NAD+ [cytosol]

31. sodium transport via diffusion (peroxisome)
   sodium [cytosol] <=> sodium [peroxisome]
   Genes: Pxmp2 or Pex11a or LOC100771214

32. ammonia peroxisomal transport
   ammonium [cytosol] <=> ammonium [peroxisome]
   Genes: Pxmp2 or Pex11a or LOC100771214

33. fatty acid intracellular transport
   atp c10h12n5o13p3 [cytosol] + h2o [cytosol] + 9-octadecenoyl-coa; cis-9-octadecenoyl-coa [cytosol] <=> H+ [cytosol] + phosphate [cytosol] + adp c10h12n5o10p2 [cytosol] + 9-octadecenoyl coenzyme a [peroxisome]

34. Phosphate transporter, peroxisome
   phosphate [cytosol] <=> phosphate [peroxisome]

35. pristcoa peroxisomal transport
   pristanoyl-coa; 2,6,10,14-tetramethylpentadecanoyl-coa [peroxisome] <=> pristanoyl-coa; 2,6,10,14-tetramethylpentadecanoyl-coa [cytosol]

36. Sterol carrier protein 2
   phytanoyl-coa(4-) [cytosol] <=> phytanoyl-coa(4-) [peroxisome]
   Genes: Scp2

37. Sterol carrier protein 2
   4,8 dimethylnonanoyl-coa [cytosol] <=> 4,8 dimethylnonanoyl-coa [peroxisome]
   Genes: Scp2

38. succinate transporter, peroxisome
   succinate [cytosol] <=> succinate [peroxisome]

39. SameRxns133
   chloride [peroxisome] <=> chloride [extracellular space]

40. fatty acid intracellular transport
   tetracosahexaenoyl coenzyme a [cytosol] <=> tetracosahexaenoyl coenzyme a [peroxisome]

41. fatty acid intracellular transport
   tetracosapentaenoyl coenzyme a, n-3 [cytosol] <=> tetracosapentaenoyl coenzyme a, n-3 [peroxisome]

42. fatty acid intracellular transport
   tetracosapentaenoyl coenzyme a, n-6 [cytosol] <=> tetracosapentaenoyl coenzyme a, n-6 [peroxisome]

43. fatty acid intracellular transport
   tetracosatetraenoyl coenzyme a [cytosol] <=> tetracosatetraenoyl coenzyme a [peroxisome]

44. urate export from peroxisome
   urate c5h4n4o3 [peroxisome] => urate c5h4n4o3 [cytosol]

45. Neurotransmitter:Sodium Symporter (NSS) TCDB:2.A.22.3.3
   taurine c2h7no3s [cytosol] => taurine c2h7no3s [peroxisome]
   Genes: Slc6a6

46. MCT 1 Transport reaction
   (r)-mevalonate; 3,5-dihydroxy-3-methylvaleric acid [cytosol] <=> (r)-mevalonate; 3,5-dihydroxy-3-methylvaleric acid [peroxisome]
   Genes: Slc16a1

47. Free diffusion
   dihydroxyacetone phosphate [cytosol] <=> dihydroxyacetone phosphate [peroxisome]

48. ATP-binding Cassette (ABC) TCDB:3.A.1.203.3
   atp c10h12n5o13p3 [cytosol] + h2o [cytosol] + arachidonic acid [cytosol] => H+ [cytosol] + phosphate [cytosol] + adp c10h12n5o10p2 [cytosol] + arachidonic acid [peroxisome]
   Genes: Abca1

49. ATP-binding Cassette (ABC) TCDB:3.A.1.203.3
   atp c10h12n5o13p3 [cytosol] + h2o [cytosol] + choloyl-coa(4-) [cytosol] => H+ [cytosol] + phosphate [cytosol] + adp c10h12n5o10p2 [cytosol] + choloyl-coa(4-) [peroxisome]
   Genes: Abcd1

50. ATP-binding Cassette (ABC) TCDB:3.A.1.203.3
   atp c10h12n5o13p3 [cytosol] + h2o [cytosol] + linoleic coenzyme a [cytosol] => H+ [cytosol] + phosphate [cytosol] + adp c10h12n5o10p2 [cytosol] + linoleic coenzyme a [peroxisome]
   Genes: Abcd1

51. Major Facilitator(MFS) TCDB:2.A.1.13.1
   H+ [peroxisome] + (s)-lactate [peroxisome] <=> H+ [cytosol] + (s)-lactate [cytosol]
   Genes: Slc16a1

52. ATP-binding Cassette (ABC) TCDB:3.A.1.203.1
   atp c10h12n5o13p3 [cytosol] + h2o [cytosol] + 3alpha,7alpha,12alpha-trihydroxy-5beta-cholestanoate [cytosol] => H+ [cytosol] + phosphate [cytosol] + adp c10h12n5o10p2 [cytosol] + 3alpha,7alpha,12alpha-trihydroxy-5beta-cholestanoate [peroxisome]
   Genes: Abcd3

53. ATP-binding Cassette (ABC) TCDB:3.A.1.203.1
   atp c10h12n5o13p3 [cytosol] + h2o [cytosol] + 3alpha,7alpha-dihydroxy-5beta-cholestanate [cytosol] => H+ [cytosol] + phosphate [cytosol] + adp c10h12n5o10p2 [cytosol] + 3alpha,7alpha-dihydroxy-5beta-cholestanate [peroxisome]
   Genes: Abcd3

54. Transportof 3-Hydroxy-Sebacic Acid, Peroxisomal
   3-Hydroxydecanedioic acid [peroxisome] => 3-Hydroxydecanedioic acid [cytosol]

55. Transport of 3-Hydoxy-Suberic Acid, Peroxisomal
   3-Hydroxysuberic acid [peroxisome] => 3-Hydroxysuberic acid [cytosol]

56. Transport of 25(r)tetrahca coenzyme a, peroxisomal
   25(r)tetrahca coenzyme a [cytosol] <=> 25(r)tetrahca coenzyme a [peroxisome]

57. Transport of 3,7,24thca coenzyme a, peroxisomal
   3,7,24thca coenzyme a [cytosol] <=> 3,7,24thca coenzyme a [peroxisome]

58. HMR_7596
   o-alkylglycerone phosphate(2-) [cytosol] <=> o-alkylglycerone phosphate(2-) [peroxisome]

59. HMR_2575
   5,8,11,14,17-eicosapentenoic acid [cytosol] <=> 5,8,11,14,17-eicosapentenoic acid [peroxisome]

60. Transport of Bytyrylcarnitine from Peroxisomes
   butyryl carnitine [peroxisome] <=> butyryl carnitine [cytosol]
   Genes: Slc25a20

61. Esterification of Butyrylcoa to Butyrylcarnitine for Transport
   butanoyl-coa + l-carnitine <=> CoA + butyryl carnitine  (peroxisome)
   Genes: Crot

62. Esterification of Of Hexanoylcoa for Transport into Cytosol
   l-carnitine + hexanoyl-coa (n-c6:0coa) <=> CoA + hexanoyl carnitine  (peroxisome)
   Genes: Crot

63. Transport of Hexanoylcarnitine into Cytosol
   hexanoyl carnitine [peroxisome] <=> hexanoyl carnitine [cytosol]
   Genes: Slc25a20

64. carnitine-propcarnitine carrier, peroxisomal
   l-carnitine [cytosol] + propionyl-carnitine [peroxisome] => l-carnitine [peroxisome] + propionyl-carnitine [cytosol]

65. carnitine/acyl carnitine translocase, peroxisome
   l-carnitine [peroxisome] + Malonylcarnitine [cytosol] => l-carnitine [cytosol] + Malonylcarnitine [peroxisome]

66. carnitine/acyl carnitine translocase, peroxisome
   l-carnitine [cytosol] + octanoyl carnitine [peroxisome] => l-carnitine [peroxisome] + octanoyl carnitine [cytosol]
   Genes: Crot

67. carnitine/acyl carnitine translocase, peroxisome
   l-carnitine [cytosol] + linoleyl carnitine [peroxisome] => l-carnitine [peroxisome] + linoleyl carnitine [cytosol]

68. carnitine/acyl carnitine translocase, ER
   l-carnitine [cytosol] + c20:4 carnitine [endoplasmic reticulum] <=> l-carnitine [endoplasmic reticulum] + c20:4 carnitine [cytosol]

Genes: Slc25a17, Slc27a1, Slc27a4, Cd36, Slc25a20, Crot, Abcd1, Abcd2, LOC100770995, Idh3g, Pdzd4, Slc6a8, Pnck, Dusp9, Ssr4, Srpk3, Bcap31, Plxnb3, L1cam, Pxmp2, Pex11a, LOC100771214, Scp2, Slc6a6, Slc16a1, Slc25a1, Abca1, Abcd3

Subsystem: TRANSPORT, PEROXISOMAL